A KEGG organism pathway
Organism: Streptomyces niveus (Prokaryotes > Bacteria > Actinomycetota > Streptomyces)
Derived from the reference map by orthology, which does not show that the pathway is active here.

Reaction sequence 1:
1. Pyruvate => (S)-2-Acetolactate. (S)-2-Acetolactate + CO2 <=> 2 Pyruvate (R00226, EC 2.2.1.6). Catalysed by acetolactate synthase I/II/III large subunit: BBN63_09170, BBN63_20720, BBN63_22890; acetolactate synthase I/III small subunit: BBN63_09165.
2. (S)-2-Acetolactate <=> 3-Hydroxy-3-methyl-2-oxobutanoic acid (R05071, EC 1.1.1.86). Catalysed by ketol-acid reductoisomerase: BBN63_09160.
3. 3-Hydroxy-3-methyl-2-oxobutanoic acid => (R)-2,3-Dihydroxy-3-methylbutanoate. (R)-2,3-Dihydroxy-3-methylbutanoate + NADP+ <=> 3-Hydroxy-3-methyl-2-oxobutanoic acid + NADPH + H+ (R04440, EC 1.1.1.86). Catalysed by ketol-acid reductoisomerase: BBN63_09160.
Alternative to steps 2-3: (S)-2-Acetolactate => (R)-2,3-Dihydroxy-3-methylbutanoate. (R)-2,3-Dihydroxy-3-methylbutanoate + NADP+ <=> (S)-2-Acetolactate + NADPH + H+ (R04439, EC 1.1.1.86). Catalysed by ketol-acid reductoisomerase: BBN63_09160.
4. (R)-2,3-Dihydroxy-3-methylbutanoate => 3-Methyl-2-oxobutanoic acid. (R)-2,3-Dihydroxy-3-methylbutanoate <=> 3-Methyl-2-oxobutanoic acid + H2O (R04441, EC 4.2.1.9). Catalysed by dihydroxy-acid dehydratase: BBN63_14005.
5. 3-Methyl-2-oxobutanoic acid <=> L-Valine. L-Valine + 2-Oxoglutarate <=> 3-Methyl-2-oxobutanoic acid + L-Glutamate (R01214, EC 2.6.1.42). Catalysed by branched-chain amino acid aminotransferase: BBN63_09095, BBN63_29020.
6. New starting compound: 2-Oxobutanoate => (S)-2-Aceto-2-hydroxybutanoate. Pyruvate + 2-Oxobutanoate <=> (S)-2-Aceto-2-hydroxybutanoate + CO2 (R08648, EC 2.2.1.6). Catalysed by acetolactate synthase I/II/III large subunit: BBN63_09170, BBN63_20720, BBN63_22890; acetolactate synthase I/III small subunit: BBN63_09165.
7. (S)-2-Aceto-2-hydroxybutanoate <=> (R)-3-Hydroxy-3-methyl-2-oxopentanoate (R05069, EC 1.1.1.86). Catalysed by ketol-acid reductoisomerase: BBN63_09160.
8. (R)-3-Hydroxy-3-methyl-2-oxopentanoate => (R)-2,3-Dihydroxy-3-methylpentanoate. (R)-2,3-Dihydroxy-3-methylpentanoate + NADP+ <=> (R)-3-Hydroxy-3-methyl-2-oxopentanoate + NADPH + H+ (R05068, EC 1.1.1.86). Catalysed by ketol-acid reductoisomerase: BBN63_09160.
9. (R)-2,3-Dihydroxy-3-methylpentanoate => (S)-3-Methyl-2-oxopentanoic acid. (R)-2,3-Dihydroxy-3-methylpentanoate <=> (S)-3-Methyl-2-oxopentanoic acid + H2O (R05070, EC 4.2.1.9). Catalysed by dihydroxy-acid dehydratase: BBN63_14005.
10. (S)-3-Methyl-2-oxopentanoic acid <=> L-Isoleucine. L-Isoleucine + 2-Oxoglutarate <=> (S)-3-Methyl-2-oxopentanoic acid + L-Glutamate (R02199, EC 2.6.1.42). Catalysed by branched-chain amino acid aminotransferase: BBN63_09095, BBN63_29020.

Reaction sequence 2:
1. Oxaloacetate + Acetyl-CoA => Citrate. Citrate + CoA <=> Acetyl-CoA + H2O + Oxaloacetate (R00351, EC 2.3.3.1). Catalysed by citrate synthase: BBN63_19445, BBN63_23020.
2. Citrate => Isocitrate. Citrate <=> cis-Aconitate + H2O (R01325, EC 4.2.1.3). Catalysed by aconitate hydratase A / 2-methylisocitrate dehydratase: BBN63_06715. Then: Isocitrate <=> cis-Aconitate + H2O (R01900, EC 4.2.1.3). Catalysed by aconitate hydratase A / 2-methylisocitrate dehydratase: BBN63_06715. Alternatively: Citrate <=> Isocitrate (R01324, EC 4.2.1.3). Catalysed by aconitate hydratase A / 2-methylisocitrate dehydratase: BBN63_06715.
3. Isocitrate => 2-Oxoglutarate. Isocitrate + NADP+ <=> Oxalosuccinate + NADPH + H+ (R01899, EC 1.1.1.42). Catalysed by isocitrate dehydrogenase: BBN63_28880. Then: Oxalosuccinate <=> 2-Oxoglutarate + CO2 (R00268, EC 1.1.1.42). Catalysed by isocitrate dehydrogenase: BBN63_28880. Alternatively: Isocitrate + NADP+ <=> 2-Oxoglutarate + CO2 + NADPH + H+ (R00267, EC 1.1.1.42). Catalysed by isocitrate dehydrogenase: BBN63_28880.

Reaction sequence 3:
1. L-Glutamate => N-Acetyl-L-glutamate. Acetyl-CoA + L-Glutamate <=> CoA + N-Acetyl-L-glutamate (R00259, EC 2.3.1.1). Catalysed by amino-acid N-acetyltransferase: BBN63_14110; glutamate N-acetyltransferase / amino-acid N-acetyltransferase: BBN63_28835; N-acetylglutamate synthase: BBN63_11065.
2. N-Acetyl-L-glutamate => N-Acetyl-L-glutamate 5-phosphate. ATP + N-Acetyl-L-glutamate <=> ADP + N-Acetyl-L-glutamate 5-phosphate (R02649, EC 2.7.2.8). Catalysed by acetylglutamate kinase: BBN63_02695, BBN63_28840.
3. N-Acetyl-L-glutamate 5-phosphate => N-Acetyl-L-glutamate 5-semialdehyde. N-Acetyl-L-glutamate 5-semialdehyde + Orthophosphate + NADP+ <=> N-Acetyl-L-glutamate 5-phosphate + NADPH + H+ (R03443, EC 1.2.1.38). Catalysed by N-acetyl-gamma-glutamyl-phosphate reductase: BBN63_28830.
4. N-Acetyl-L-glutamate 5-semialdehyde => N-Acetylornithine. N-Acetylornithine + 2-Oxoglutarate <=> N-Acetyl-L-glutamate 5-semialdehyde + L-Glutamate (R02283, EC 2.6.1.11). Catalysed by acetylornithine/N-succinyldiaminopimelate aminotransferase: BBN63_28845.
5. N-Acetylornithine => L-Ornithine. N-Acetylornithine + L-Glutamate <=> L-Ornithine + N-Acetyl-L-glutamate (R02282, EC 2.3.1.35). Catalysed by glutamate N-acetyltransferase / amino-acid N-acetyltransferase: BBN63_28835.

Reaction sequence 4:
1. 3-Methyl-2-oxobutanoic acid + Acetyl-CoA => alpha-Isopropylmalate. alpha-Isopropylmalate + CoA <=> Acetyl-CoA + 3-Methyl-2-oxobutanoic acid + H2O (R01213, EC 2.3.3.13). Catalysed by 2-isopropylmalate synthase: BBN63_09085, BBN63_24000.
2. alpha-Isopropylmalate => (2R,3S)-3-Isopropylmalate. alpha-Isopropylmalate <=> 2-Isopropylmaleate + H2O (R03968, EC 4.2.1.33). Catalysed by 3-isopropylmalate/(R)-2-methylmalate dehydratase large subunit: BBN63_08910; 3-isopropylmalate/(R)-2-methylmalate dehydratase small subunit: BBN63_08905. Then: (2R,3S)-3-Isopropylmalate <=> 2-Isopropylmaleate + H2O (R04001, EC 4.2.1.33). Catalysed by 3-isopropylmalate/(R)-2-methylmalate dehydratase large subunit: BBN63_08910; 3-isopropylmalate/(R)-2-methylmalate dehydratase small subunit: BBN63_08905.
3. (2R,3S)-3-Isopropylmalate => 4-Methyl-2-oxopentanoate. (2R,3S)-3-Isopropylmalate + NAD+ <=> (2S)-2-Isopropyl-3-oxosuccinate + NADH + H+ (R04426, EC 1.1.1.85). Catalysed by 3-isopropylmalate dehydrogenase: BBN63_09100. Then: 4-Methyl-2-oxopentanoate + CO2 <=> (2S)-2-Isopropyl-3-oxosuccinate (R01652). Non-enzymatic.

Reaction sequence 5:
1. L-Aspartate => 4-Phospho-L-aspartate. ATP + L-Aspartate <=> ADP + 4-Phospho-L-aspartate (R00480, EC 2.7.2.4). Catalysed by aspartate kinase: BBN63_14790.
2. 4-Phospho-L-aspartate => L-Aspartate 4-semialdehyde. L-Aspartate 4-semialdehyde + Orthophosphate + NADP+ <=> 4-Phospho-L-aspartate + NADPH + H+ (R02291, EC 1.2.1.11). Catalysed by aspartate-semialdehyde dehydrogenase: BBN63_14785, BBN63_23345.
3. L-Aspartate 4-semialdehyde => L-2,4-Diaminobutanoate. L-Glutamate + L-Aspartate 4-semialdehyde <=> 2-Oxoglutarate + L-2,4-Diaminobutanoate (R06977, EC 2.6.1.76). Catalysed by diaminobutyrate-2-oxoglutarate transaminase: BBN63_16020, BBN63_27160.
4. L-2,4-Diaminobutanoate => N(gamma)-Acetyldiaminobutyrate. L-2,4-Diaminobutanoate + Acetyl-CoA <=> N(gamma)-Acetyldiaminobutyrate + CoA (R06978, EC 2.3.1.178). Catalysed by L-2,4-diaminobutyric acid acetyltransferase: BBN63_27165.
5. N(gamma)-Acetyldiaminobutyrate => Ectoine. N(gamma)-Acetyldiaminobutyrate <=> H2O + Ectoine (R06979, EC 4.2.1.108). Catalysed by L-ectoine synthase: ectC (BBN63_27155).

Reaction sequence 6 (genes listed for only part of it):
1. Pyruvate => (R)-2-Methylmalate. Reaction R07399. No gene is listed for this step.
2. (R)-2-Methylmalate => 2-Methylmaleate. (R)-2-Methylmalate <=> 2-Methylmaleate + H2O (R03896, EC 4.2.1.35). Catalysed by 3-isopropylmalate/(R)-2-methylmalate dehydratase large subunit: BBN63_08910; 3-isopropylmalate/(R)-2-methylmalate dehydratase small subunit: BBN63_08905.
3. 2-Methylmaleate => D-erythro-3-Methylmalate. 2-Methylmaleate + H2O <=> D-erythro-3-Methylmalate (R03898, EC 4.2.1.35). Catalysed by 3-isopropylmalate/(R)-2-methylmalate dehydratase large subunit: BBN63_08910; 3-isopropylmalate/(R)-2-methylmalate dehydratase small subunit: BBN63_08905.
4. D-erythro-3-Methylmalate => 2-Oxobutanoate. 2-Oxobutanoate + CO2 + NADH + H+ <=> D-erythro-3-Methylmalate + NAD+ (R00994, EC 1.1.1.85). Catalysed by 3-isopropylmalate dehydrogenase: BBN63_09100.

Further reactions:
2-Oxoglutarate <=> L-Glutamate. L-Alanine + 2-Oxoglutarate <=> Pyruvate + L-Glutamate (R00258, EC 2.6.1.2). Catalysed by alanine-synthesizing transaminase: BBN63_11615.
Links 2-Oxoglutarate + L-Phenylalanine and L-Glutamate + Phenylpyruvate. L-Phenylalanine + 2-Oxoglutarate <=> Phenylpyruvate + L-Glutamate (R00694, EC 2.6.1.1). Catalysed by aspartate aminotransferase: BBN63_00195, BBN63_13135.
Links 2-Oxoglutarate + L-Tyrosine and L-Glutamate + 3-(4-Hydroxyphenyl)pyruvate. L-Tyrosine + 2-Oxoglutarate <=> 3-(4-Hydroxyphenyl)pyruvate + L-Glutamate (R00734, EC 2.6.1.1). Catalysed by aspartate aminotransferase: BBN63_00195, BBN63_13135.
2-Oxoglutarate => Succinyl-CoA. 2 Reduced ferredoxin + Succinyl-CoA + CO2 + 2 H+ <=> 2 Oxidized ferredoxin + 2-Oxoglutarate + CoA (R01197, EC 1.2.7.11, 1.2.7.3). Catalysed by 2-oxoglutarate/2-oxoacid ferredoxin oxidoreductase subunit alpha: BBN63_13300, BBN63_24970; 2-oxoglutarate/2-oxoacid ferredoxin oxidoreductase subunit beta: BBN63_13305, BBN63_24965.
2-Oxoglutarate => Succinyl-CoA. 2-Oxoglutarate + CoA + NAD+ <=> Succinyl-CoA + CO2 + NADH + H+ (R08549, EC 1.2.1.105). Catalysed by dihydrolipoyl dehydrogenase: BBN63_25720; multifunctional 2-oxoglutarate metabolism enzyme: kgd (BBN63_10300).
2-Oxoadipate => Glutaryl-CoA. 2-Oxoadipate + CoA + NAD+ <=> Glutaryl-CoA + CO2 + NADH + H+ (R01933, EC 1.2.1.-). Catalysed by dihydrolipoyl dehydrogenase: BBN63_25720.
Pyruvate => Acetyl-CoA. Pyruvate + CoA + NAD+ <=> Acetyl-CoA + CO2 + NADH + H+ (R00209, EC 1.2.1.104). Catalysed by pyruvate dehydrogenase E1 component: BBN63_24515, BBN63_25705; dihydrolipoyl dehydrogenase: BBN63_25720; pyruvate dehydrogenase E2 component (dihydrolipoyllysine-residue acetyltransferase): BBN63_25715.
Pyruvate => Acetyl-CoA. 2 Reduced ferredoxin + Acetyl-CoA + CO2 + 2 H+ <=> 2 Oxidized ferredoxin + Pyruvate + CoA (R01196, EC 1.2.7.11). Catalysed by 2-oxoglutarate/2-oxoacid ferredoxin oxidoreductase subunit alpha: BBN63_13300, BBN63_24970; 2-oxoglutarate/2-oxoacid ferredoxin oxidoreductase subunit beta: BBN63_13305, BBN63_24965.
3-Methyl-2-oxobutanoic acid => 2-Methylpropanoyl-CoA. 3-Methyl-2-oxobutanoic acid + CoA + NAD+ <=> 2-Methylpropanoyl-CoA + CO2 + NADH + H+ (R01210, EC 1.2.1.25). Catalysed by 2-oxoisovalerate dehydrogenase E1 component subunit alpha: BBN63_16410, BBN63_16500; 2-oxoisovalerate dehydrogenase E1 component subunit beta: BBN63_16405, BBN63_16495; dihydrolipoyl dehydrogenase: BBN63_25720; 2-oxoisovalerate dehydrogenase E2 component (dihydrolipoyl transacylase): BBN63_16400, BBN63_16490.
2-Oxobutanoate <=> (S)-2-Aminobutanoate. (S)-2-Aminobutanoate + 2-Oxoglutarate <=> 2-Oxobutanoate + L-Glutamate (R10991, EC 2.6.1.42). Catalysed by branched-chain amino acid aminotransferase: BBN63_09095, BBN63_29020.
(S)-3-Methyl-2-oxopentanoic acid => (S)-2-Methylbutanoyl-CoA. (S)-3-Methyl-2-oxopentanoic acid + CoA + NAD+ <=> (S)-2-Methylbutanoyl-CoA + CO2 + NADH + H+ (R03171, EC 1.2.1.25). Catalysed by 2-oxoisovalerate dehydrogenase E1 component subunit alpha: BBN63_16410, BBN63_16500; 2-oxoisovalerate dehydrogenase E1 component subunit beta: BBN63_16405, BBN63_16495; dihydrolipoyl dehydrogenase: BBN63_25720; 2-oxoisovalerate dehydrogenase E2 component (dihydrolipoyl transacylase): BBN63_16400, BBN63_16490.
Oxaloacetate <=> L-Aspartate. L-Aspartate + 2-Oxoglutarate <=> Oxaloacetate + L-Glutamate (R00355, EC 2.6.1.1). Catalysed by aspartate aminotransferase: BBN63_00195, BBN63_13135.
alpha-Isopropylmalate => (2R,3S)-3-Isopropylmalate. (2R,3S)-3-Isopropylmalate <=> alpha-Isopropylmalate (R10170, EC 4.2.1.33). Catalysed by 3-isopropylmalate/(R)-2-methylmalate dehydratase large subunit: BBN63_08910; 3-isopropylmalate/(R)-2-methylmalate dehydratase small subunit: BBN63_08905.
(2R,3S)-3-Isopropylmalate => 4-Methyl-2-oxopentanoate. (2R,3S)-3-Isopropylmalate + NAD+ <=> 4-Methyl-2-oxopentanoate + CO2 + NADH + H+ (R10052, EC 1.1.1.85). Catalysed by 3-isopropylmalate dehydrogenase: BBN63_09100.
4-Methyl-2-oxopentanoate <=> L-Leucine. L-Leucine + 2-Oxoglutarate <=> 4-Methyl-2-oxopentanoate + L-Glutamate (R01090, EC 2.6.1.42). Catalysed by branched-chain amino acid aminotransferase: BBN63_09095, BBN63_29020.
4-Methyl-2-oxopentanoate => 3-Methylbutanoyl-CoA. 4-Methyl-2-oxopentanoate + CoA + NAD+ <=> 3-Methylbutanoyl-CoA + CO2 + NADH + H+ (R01651, EC 1.2.1.25). Catalysed by 2-oxoisovalerate dehydrogenase E1 component subunit alpha: BBN63_16410, BBN63_16500; 2-oxoisovalerate dehydrogenase E1 component subunit beta: BBN63_16405, BBN63_16495; dihydrolipoyl dehydrogenase: BBN63_25720; 2-oxoisovalerate dehydrogenase E2 component (dihydrolipoyl transacylase): BBN63_16400, BBN63_16490.
L-Alanine <=> Pyruvate. L-Alanine + Glyoxylate <=> Pyruvate + Glycine (R00369, EC 2.6.1.44). Catalysed by alanine-glyoxylate transaminase / serine-glyoxylate transaminase / serine-pyruvate transaminase: BBN63_02345.
2-(2'-Methylthio)ethylmalic acid <=> 3-(2'-Methylthio)ethylmalic acid (R08620, EC 4.2.1.170). Catalysed by 3-isopropylmalate/(R)-2-methylmalate dehydratase large subunit: BBN63_08910.
Links 2-Oxo-5-methylthiopentanoic acid and Homomethionine. 2-Oxo-5-methylthiopentanoic acid + L-Amino acid <=> Homomethionine + 2-Oxo acid (R08622, EC 2.6.1.-). Catalysed by branched-chain amino acid aminotransferase: BBN63_09095, BBN63_29020.
2-(3'-Methylthio)propylmalic acid <=> 3-(3'-Methylthio)propylmalic acid (R08624, EC 4.2.1.170). Catalysed by 3-isopropylmalate/(R)-2-methylmalate dehydratase large subunit: BBN63_08910.
Links 2-Oxo-6-methylthiohexanoic acid and Dihomomethionine. 2-Oxo-6-methylthiohexanoic acid + L-Amino acid <=> Dihomomethionine + 2-Oxo acid (R08626, EC 2.6.1.-). Catalysed by branched-chain amino acid aminotransferase: BBN63_09095, BBN63_29020.
2-(4'-Methylthio)butylmalic acid <=> 3-(4'-Methylthio)butylmalic acid (R08628, EC 4.2.1.170). Catalysed by 3-isopropylmalate/(R)-2-methylmalate dehydratase large subunit: BBN63_08910.
2-(5'-Methylthio)pentylmalic acid <=> 3-(5'-Methylthio)pentylmalic acid (R08634, EC 4.2.1.170). Catalysed by 3-isopropylmalate/(R)-2-methylmalate dehydratase large subunit: BBN63_08910.
2-(6'-Methylthio)hexylmalic acid <=> 3-(6'-Methylthio)hexylmalic acid (R08641, EC 4.2.1.170). Catalysed by 3-isopropylmalate/(R)-2-methylmalate dehydratase large subunit: BBN63_08910.
2-(7'-Methylthio)heptylmalic acid <=> 3-(7'-Methylthio)heptylmalic acid (R08645, EC 4.2.1.170). Catalysed by 3-isopropylmalate/(R)-2-methylmalate dehydratase large subunit: BBN63_08910.

Name of this pathway: 2-Oxocarboxylic acid metabolism - Streptomyces niveus
KEGG pathway snw01210
Class: Pathway map

Modules complete in this genome:
Valine/isoleucine biosynthesis, pyruvate => valine / 2-oxobutanoate => isoleucine (M00019)
Ornithine biosynthesis, glutamate => ornithine (M00028)
Ectoine biosynthesis, aspartate => ectoine (M00033)
Citrate cycle, first carbon oxidation, oxaloacetate => 2-oxoglutarate (M00010)
Citrate cycle, second carbon oxidation, 2-oxoglutarate => oxaloacetate (M00011)
Leucine biosynthesis, 2-oxoisovalerate => 2-oxoisocaproate (M00432)
Pyruvate oxidation, pyruvate => acetyl-CoA (M00307)
